Exchange and demand reactions in an organism or community that the file does not name
Subsystem of P3_C1 (Mvgnu/glyclact), a genome-scale metabolic model of an organism or community that the file does not name. It holds 222 reactions.

Boundary reactions, extracellular space, both ways: (S)-Propane-1,2-diol; 1,4-alpha-D-glucan; 1,5-Diaminopentane; 2,5-diketo-D-gluconate; 2-Dehydro-D-gluconate; 2 hydroxy 3 methyl butanoate; 2 hydroxy 3 methyl pentanoate; 2 Hydroxymethyl phenol; 2 methyl butanoic acid; 2 methylbutyraldehyde; 2 methylpropanoic acid; 2-Oxobutanoate; 2-Phosphoglycolate; N N bis 3 5 dinitrotolyl amine; 3 CMP; Guanosine 3 phosphate; 3 methylbutanoic acid; 3 UMP; 4-Aminobutanoate; 4-Amino-5-hydroxymethyl-2-methylpyrimidine; Trans 4 Hydroxy L proline; L-alanine-D-glutamate-meso-2,6-diaminoheptanedioate-D-alanine; L-Cysteate; L Arabinitol; Acetaldehyde; N-Acetyl-D-glucosamine; N-Acetyl-D-mannosamine; N-Acetylneuraminate; R Acetoin; Acetamide; Agmatine; Beta-Alanine; Ala L asp L; Ala L glu L; Ala-L-Thr-L; D-Alanine; L-Alanine; Ala-Gln; Ala-His; Ala-Leu; D-Alanyl-D-alanine; L-alanylglycine; D-Allose; AMP; N-Acetyl-D-glucosamine(anhydrous)N-Acetylmuramic acid; L-Arabinose; Arbutin; L-Arginine; L-Ascorbate; L-Asparagine; Arsenite; Arsenate; D-Aspartate; L-Aspartate; R R 2 3 Butanediol; Biotin; Calcium; Cadmium; Cellulose (n=4 repeating units); Cellobiose; Cys Gly; Methanethiol; Choline; Choline sulfate; Chorismate; Chloride; CO2; Coenzyme A; Co2+; L-Carnitine; Crotonobetaine; Copper; L-Cysteine; 2,3-dihydroxybenzoate; Deoxyribose; Enterochelin; Flavin adenine dinucleotide oxidized; Formaldehyde; Fe2+; Iron (Fe3+); Ferrypyoverdine P putida KT2440 specific; Fe-enterobactin; FMN C17H19N4O9P; Folate; Formate; D-Fructose; Sn-Glycero-3-phosphocholine; Sn-Glycero-3-phosphoethanolamine; Glycerophosphoglycerol; Sn-Glycero-3-phospho-1-inositol; Glycerophosphoserine; Beta D-Galactose; D-Galactose; Galactitol; D-Galacturonate; D-Glucosamine; Glycolaldehyde; D-Glucose; Alpha D-glucose; D Gluconate; D-Glucuronate; L-Glutamine; L-Glutamate; Gly asn L; Gly asp L; Gly-Cys; Glycine; Gly-Gln; Gly glu L; Gly-Leu; Gly-Met; Gly-Phe; Gly pro L C7H12N2O3; Gly-Tyr; Glycine betaine; Glycerol 3-phosphate; Glycerol; Glycine-glycine-glutamine tripeptide; GMP; Reduced glutathione; Guanine; H2O; H+; Bicarbonate; L-Histidine; Hydroquinone; Hypoxanthine; Indole 3 acetaldehyde; L-Isoleucine; Iron bound extracellular staphyloferrin A; Iron bound extracellular staphyloferrin B; Potassium; Lactose; L-Leucine; Lipoate; L-Lysine; Lysine-glutamine-glycine tripeptide; Alpha Methyl D glucoside; L-Malate; Maltose; Maltohexaose; Maltotriose; D-Mannose 1-phosphate; 2(alpha-D-Mannosyl-6-phosphate)-D-glycerate; D-Mannose; Beta Methylglucoside; Melibiose; Methanol; Met L ala L C8H16N2O3S; D-Methionine.

Boundary reactions, extracellular space, both ways: L-Methionine; L methionine R oxide; L Methionine S oxide; Magnesium; Manganese; D-Mannitol 1-phosphate; D-Mannitol; Molybdate; Methanesulfonate; (2R,4S)-2-methyl-2,3,3,4-tetrahydroxytetrahydrofuran; Sodium; Ammonium; Nickel; NMN; Nitrite; Nitrate; O2; L Ornithine; Ornithine; P-methyltoluene; Phenylacetaldehyde; L-Phenylalanine; Protoheme; Phosphate; (R)-Pantothenate; Propanal; Propanoyl phosphate; Diphosphate; L-Proline; Proline-histidine-glutamine tripeptide; Putrescine; Pyoverdine P putida specific; Raffinose; D-Ribose; Riboflavin C17H20N4O6; L-Rhamnose; Salmochelin-S4; Salmochelin-S4-Fe-III; Salmochelin-SX; Salicin; D-Sorbitol; Selenate; D-Serine; L-Serine; Serine-glutamine-glycine tripeptide; Selenite; Sulfate; Spermidine; Staphyloferrin A; Staphyloferrin B; Sucrose; Taurine; Tetrathionate; Thiamin; L-Threonine; Thymine; 2 4 6 Trinitrotoluene; Trehalose; L-Tryptophan; Thiosulfate; L-Tyrosine; UDP-N-acetyl-3-O-(1-carboxyvinyl)-D-glucosamine; Undecaprenyl phosphate; Uracil; L-Valine; Xanthine; D-Xylose; Zinc; (S)-Lactate.

Boundary reactions, cytosol, leaves the system: 4-Hydroxy-benzyl alcohol; Lipoate (protein bound); Molybdate.